One subsystem of Ectocarpus_Saccharina_orthofinder (natJimenez/eukaryo_methods), a genome-scale metabolic model of an organism or community that the file does not name: 4 reactions and 8 genes.

1. D-specific enoyl-CoA hydratase
   a (3R)-3-hydroxyacyl-CoA ⇌ a (2E)-alkan-2-enoyl-CoA + H2O  (cytosol)
   Genes: CBJ30679.1

2. enoyl-CoA hydratase
   a (2E)-alkan-2-enoyl-CoA + H2O → a (3S)-3-hydroxyacyl-CoA  (cytosol)
   Genes: (CBJ30498.1) or (CBJ32128.1) or (CBJ27233.1) or (CBN74616.1) or (CBJ25979.1)

3. Peroxisomal 3,2-trans-enoyl-CoA isomerase
   a (3E)-alkan-3-enoyl-CoA ⇌ a (2E)-alkan-2-enoyl-CoA  (cytosol)
   Genes: (CBN73997.1) or (CBJ27233.1)

4. 2,4-dienoyl-CoA reductase
   a 2-trans-4-cis-dienoyl-CoA + NADPH → NADP+ + a (3E)-alkan-3-enoyl-CoA + H+  (cytosol)
   Genes: CBN75739.1

Subsystem: unsaturated, even numbered fatty acid beta-oxidation